One subsystem of . (ModelSEED/MicrobiomeNotebooks), a genome-scale metabolic model of Akkermansia muciniphila: 8 reactions and 7 genes.
The model file names no subsystems; reactions are grouped by the subsystem or pathway that their identifiers have in BiGG, VMH, KEGG or MetaCyc, so a group may be only a fragment of its pathway.

1. ATP:4-amino-5-hydroxymethyl-2-methylpyrimidine 5-phosphotransferase, EC 2.7.1.49
   ATP + Toxopyrimidine => ADP + H+ + 4-Amino-5-phosphomethyl-2-methylpyrimidine  (cytosol)
   Genes: IKGMED_01155

2. ATP:4-amino-2-methyl-5-phosphomethylpyrimidine phosphotransferase, EC 2.7.4.7
   ATP + H+ + 4-Amino-5-phosphomethyl-2-methylpyrimidine => ADP + 4-Amino-2-methyl-5-diphosphomethylpyrimidine  (cytosol)
   Genes: IKGMED_01155

3. 2-methyl-4-amino-5-hydroxymethylpyrimidine-diphosphate:4-methyl-5-(2-phosphoethyl)-thiazole 2-methyl-4-aminopyridine-5-methenyltransferase, EC 2.5.1.3
   4-Methyl-5--2-phosphoethyl-thiazole + 4-Amino-2-methyl-5-diphosphomethylpyrimidine => PPi + Thiamine phosphate  (cytosol)
   Genes: IKGMED_01980 or IKGMED_10360

4. ATP:thiamin-phosphate phosphotransferase, EC 2.7.4.16
   ATP + H+ + Thiamine phosphate => ADP + TPP  (cytosol)
   Genes: IKGMED_03080

5. thiamine-phosphate diphosphorylase, EC 2.5.1.3
   2 H+ + 4-Amino-2-methyl-5-diphosphomethylpyrimidine + 2-(2-Carboxy-4-methylthiazol-5-yl)ethyl phosphate => CO2 + PPi + Thiamine phosphate  (cytosol)
   Genes: IKGMED_01980 or IKGMED_10360

6. 1-Deoxy-D-xylulose-5-phosphate pyruvate-lyase (carboxylating), EC 2.2.1.7
   Pyruvate + H+ + Glyceraldehyde3-phosphate => CO2 + 1-deoxy-D-xylulose5-phosphate  (cytosol)
   Genes: IKGMED_01670

7. ATP:4-methyl-5-(2-hydroxyethyl)-thiazole 2-phosphotransferase, EC 2.7.1.50
   ATP + 4-Methyl-5--2-hydroxyethyl-thiazole => ADP + H+ + 4-Methyl-5--2-phosphoethyl-thiazole  (cytosol)
   Genes: IKGMED_10365

8. thiC (gene name), EC 4.1.99.17
   S-Adenosyl-L-methionine + AIR => Formate + L-Methionine + H+ + CO + 4-Amino-5-phosphomethyl-2-methylpyrimidine + 5'-Deoxyadenosine  (cytosol)
   Genes: IKGMED_09490

Subsystem: Thiamine metabolism